Path2Models BMID000000141858: Tropane, piperidine and pyridine alkaloid biosynthesis
Organism: Bifidobacterium animalis subsp. lactis CNCM I-2494
2 reactions and 2 genes.
The model assigns no subsystems; reactions are grouped by the KEGG pathway of their KEGG reaction, so a group may be only a fragment of its pathway. Arrows are two-way because the pipeline did not curate directions.

1. L-Phenylalanine:2-oxoglutarate aminotransferase, EC 2.6.1.1, 2.6.1.24, 2.6.1.42, 2.6.1.5, 2.6.1.57, 2.6.1.58, 2.6.1.60, 2.6.1.7, 2.6.1.9
   2-oxoglutarate + L-phenylalanine ⇌ keto-phenylpyruvate + L-glutamate  (intracellular)
   Genes: BALAC2494_01489 or BALAC2494_00869

2. L-phenylalanine:pyruvate aminotransferase, EC 2.6.1.58
   pyruvate + L-phenylalanine ⇌ keto-phenylpyruvate + L-alanine zwitterion  (intracellular)
   Genes: BALAC2494_00869 or BALAC2494_01489